Transport, extracellular in Varibaculum cambriense DSM 15806
Subsystem of EMBL GEMs Varibaculum cambriense DSM 15806, a genome-scale metabolic model of Varibaculum cambriense DSM 15806. It holds 31 reactions and 17 genes.
The model file names no subsystems; reactions are grouped by the subsystem or pathway that their identifiers have in BiGG, VMH, KEGG or MetaCyc, so a group may be only a fragment of its pathway.

1. Acetaldehyde reversible transport (ACALDt)
   Acetaldehyde [extracellular space] <=> Acetaldehyde [cytosol]
   Genes: none (spontaneous)

2. L alanine reversible transport via proton symport (ALAt2r)
   L-Alanine [extracellular space] + H+ [extracellular space] <=> L-Alanine [cytosol] + H+ [cytosol]
   Genes: F605_RS0102055 [WP_022864251_1] or F605_RS0105100 [WP_022864823_1] or F605_RS0107375 [WP_022865245_1]

3. D arabinose reversible transport (ARAB_Dt)
   D Arabinose [extracellular space] <=> D Arabinose [cytosol]

4. Choline transport via proton symport (CHLt2)
   Choline [extracellular space] + H+ [extracellular space] <=> Choline [cytosol] + H+ [cytosol]
   Genes: betT [WP_022864482_1]

5. CO2 transporter via diffusion (CO2t)
   CO2 [extracellular space] <=> CO2 [cytosol]
   Genes: none (spontaneous)

6. M-diaminopimelic acid ABC transport (DAPabc)
   ATP [cytosol] + H2O [cytosol] + Meso-2,6-Diaminoheptanedioate [extracellular space] => Meso-2,6-Diaminoheptanedioate [cytosol] + ADP [cytosol] + H+ [cytosol] + Phosphate [cytosol]

7. Glyceraldehyde facilitated diffusion (GLYALDt)
   D-Glyceraldehyde [extracellular space] <=> D-Glyceraldehyde [cytosol]
   Genes: F605_RS0102960 [WP_022864424_1]

8. Glycolate transport via proton symport, reversible (GLYCLTt2r)
   Glycolate [extracellular space] + H+ [extracellular space] <=> Glycolate [cytosol] + H+ [cytosol]

9. Glycerol transport via channel (GLYCt)
   Glycerol [cytosol] <=> Glycerol [extracellular space]
   Genes: F605_RS0102960 [WP_022864424_1]

10. Glycine reversible transport via proton symport (GLYt2r)
   Glycine [extracellular space] + H+ [extracellular space] <=> Glycine [cytosol] + H+ [cytosol]
   Genes: F605_RS0102055 [WP_022864251_1] or F605_RS0105100 [WP_022864823_1]

11. H2O transport via diffusion (H2Ot)
   H2O [extracellular space] <=> H2O [cytosol]
   Genes: none (spontaneous)

12. H2St
   Hydrogen sulfide [extracellular space] <=> Hydrogen sulfide [cytosol]
   Genes: none (spontaneous)

13. Hypoxanthine reversible transport via proton symport (HXANt2r)
   H+ [extracellular space] + Hypoxanthine [extracellular space] => H+ [cytosol] + Hypoxanthine [cytosol]

14. Potassium reversible transport  via proton symport (Kt2r)
   H+ [extracellular space] + Potassium [extracellular space] => H+ [cytosol] + Potassium [cytosol]
   Genes: F605_RS0102780 [WP_022864389_1] or (F605_RS09480 [WP_022864388_1] and WP_081639178.1) or (F605_RS0102780 [WP_022864389_1] and WP_081639179.1)

15. Lactose transport via proton symport (LCTSt)
   H+ [extracellular space] + Lactose [extracellular space] <=> H+ [cytosol] + Lactose [cytosol]

16. L lysine reversible transport via proton symport (LYSt2r)
   H+ [extracellular space] + L-Lysine [extracellular space] => H+ [cytosol] + L-Lysine [cytosol]
   Genes: WP_081639162.1

17. Melibiose transport in via symport (MELIBt2)
   H+ [extracellular space] + Melibiose [extracellular space] => H+ [cytosol] + Melibiose [cytosol]

18. Nicotinic acid transport (NACt)
   Nicotinate [extracellular space] => Nicotinate [cytosol]

19. Sodium proton antiporter  HNA is 11 (NAt3_1)
   Sodium [cytosol] + H+ [extracellular space] => H+ [cytosol] + Sodium [extracellular space]
   Genes: F605_RS09300 [WP_022864228_1] or F605_RS09310 [WP_022864230_1]

20. Ammonia reversible transport (NH4t)
   Ammonium [extracellular space] <=> Ammonium [cytosol]
   Genes: none (spontaneous)

21. O2 transport  diffusion (O2t)
   O2 [extracellular space] <=> O2 [cytosol]
   Genes: none (spontaneous)

22. Phosphate reversible transport via symport (PIt2r)
   H+ [extracellular space] + Phosphate [extracellular space] <=> H+ [cytosol] + Phosphate [cytosol]
   Genes: F605_RS0102880 [WP_022864409_1]

23. L proline reversible transport via proton symport (PROt2r)
   H+ [extracellular space] + L-Proline [extracellular space] <=> H+ [cytosol] + L-Proline [cytosol]
   Genes: putP [WP_081639103_1]

24. Putrescine/ornithine antiporter (PTRCORNt7)
   Ornithine [cytosol] + Putrescine [extracellular space] <=> Putrescine [cytosol] + Ornithine [extracellular space]

25. L-serine via sodium symport (SERt4)
   Sodium [extracellular space] + L-Serine [extracellular space] => Sodium [cytosol] + L-Serine [cytosol]
   Genes: F605_RS10095 [WP_022864925_1]

26. SO4t4 2 (SO4t4_2)
   2 Sodium [extracellular space] + Sulfate [extracellular space] => 2 Sodium [cytosol] + Sulfate [cytosol]

27. Spermidine transport out via proton antiport (SPMDt3)
   Spermidine [cytosol] + H+ [extracellular space] => H+ [cytosol] + Spermidine [extracellular space]
   Genes: F605_RS0105035 [WP_022864811_1]

28. Succinate transport via proton symport (SUCCt2r)
   H+ [extracellular space] + Succinate [extracellular space] <=> H+ [cytosol] + Succinate [cytosol]
   Genes: WP_051132118.1

29. Thiamine transport in via proton symport (THMt2)
   H+ [extracellular space] + Thiamin [extracellular space] => H+ [cytosol] + Thiamin [cytosol]

30. L-threonine  via sodium symport (THRt4)
   Sodium [extracellular space] + L-Threonine [extracellular space] => Sodium [cytosol] + L-Threonine [cytosol]
   Genes: F605_RS10095 [WP_022864925_1]

31. Urea transport via facilitate diffusion (UREAt)
   Urea [extracellular space] <=> Urea [cytosol]
   Genes: F605_RS0102960 [WP_022864424_1]